One subsystem of Tepidimicrobiaceae_MAG_11_testmultiplegenomes (TheMEMOLab/SalmonMicrobialGenomeAtlas_SMGA), a genome-scale metabolic model of an organism or community that the file does not name: 8 reactions and 8 genes.
The model file names no subsystems; reactions are grouped by the subsystem or pathway that their identifiers have in BiGG, VMH, KEGG or MetaCyc, so a group may be only a fragment of its pathway.

reaction | equation | compartment | EC | gene rule | PMID
D Glucosamine 1 phosphate 1 6 phosphomutase | D-Glucosamine 1-phosphate <-> D-Glucosamine 6-phosphate | cytosol | 5.4.2.10 | Tepidimicrobiaceae_MAG_11__testmultiplegenomes.RAST.CDS.1550 | -
D glucosamine 6 phosphate aminohydrolase ketol isomerizing | H2O + D-Glucosamine 6-phosphate -> Ammonium + D-Fructose 6-phosphate | cytosol | 3.5.99.6 | Tepidimicrobiaceae_MAG_11__testmultiplegenomes.RAST.CDS.1817 | -
UDP N acetylmuramate NADP plus oxidoreductase | NADP+ + UDP-N-acetylmuramate <-> H+ + UDP-N-acetyl-3-O-(1-carboxyvinyl)-D-glucosamine + NADPH | cytosol | 1.1.1.158, 1.3.1.98 | Tepidimicrobiaceae_MAG_11__testmultiplegenomes.RAST.CDS.685 | -
Acetyl CoA D glucosamine 1 phosphate N acetyltransferase | Acetyl-CoA + D-Glucosamine 1-phosphate -> H+ + CoA + N-Acetyl-D-glucosamine 1-phosphate | cytosol | 2.3.1.157 | Tepidimicrobiaceae_MAG_11__testmultiplegenomes.RAST.CDS.732 and Tepidimicrobiaceae_MAG_11__testmultiplegenomes.RAST.CDS.732 | -
UTP N acetyl alpha D glucosamine 1 phosphate uridylyltransferase | UTP + N-Acetyl-D-glucosamine 1-phosphate -> Diphosphate + UDP-N-acetyl-D-glucosamine | cytosol | 2.7.7.23 | Tepidimicrobiaceae_MAG_11__testmultiplegenomes.RAST.CDS.732 and Tepidimicrobiaceae_MAG_11__testmultiplegenomes.RAST.CDS.732 | -
UDP N acetyl D glucosamine 2 epimerase | H2O + UDP-N-acetyl-D-glucosamine -> UDP + N-Acetyl-D-mannosamine | cytosol | 3.2.1.183, 5.1.3.14 | Tepidimicrobiaceae_MAG_11__testmultiplegenomes.RAST.CDS.722 | -
UDP N acetyl D glucosamine 2 epimerase | UDP-N-acetyl-D-glucosamine <-> UDP-N-acetyl-D-mannosamine | cytosol | 5.1.3.14 | Tepidimicrobiaceae_MAG_11__testmultiplegenomes.RAST.CDS.722 | -
Phosphoenolpyruvate UDP N acetyl D glucosamine 1 carboxyvinyl transferase | Phosphoenolpyruvate + UDP-N-acetyl-D-glucosamine -> Phosphate + UDP-N-acetyl-3-O-(1-carboxyvinyl)-D-glucosamine | cytosol | 2.5.1.7 | Tepidimicrobiaceae_MAG_11__testmultiplegenomes.RAST.CDS.343 or Tepidimicrobiaceae_MAG_11__testmultiplegenomes.RAST.CDS.2047 or Tepidimicrobiaceae_MAG_11__testmultiplegenomes.RAST.CDS.662 | -

Genes: Tepidimicrobiaceae_MAG_11__testmultiplegenomes.RAST.CDS.722, Tepidimicrobiaceae_MAG_11__testmultiplegenomes.RAST.CDS.732, Tepidimicrobiaceae_MAG_11__testmultiplegenomes.RAST.CDS.343, Tepidimicrobiaceae_MAG_11__testmultiplegenomes.RAST.CDS.2047, Tepidimicrobiaceae_MAG_11__testmultiplegenomes.RAST.CDS.662, Tepidimicrobiaceae_MAG_11__testmultiplegenomes.RAST.CDS.1817, Tepidimicrobiaceae_MAG_11__testmultiplegenomes.RAST.CDS.1550, Tepidimicrobiaceae_MAG_11__testmultiplegenomes.RAST.CDS.685

Subsystem: Amino sugar and nucleotide sugar metabolism